Gut microbiome atlas model msp_0711c: Pyrimidine metabolism
Organism: Rikenella microfusus (metagenomic species pangenome msp_0711c)
40 reactions.
The model file names no subsystems; reactions are grouped by the subsystem or pathway that their identifiers have in BiGG, VMH, KEGG or MetaCyc, so a group may be only a fragment of its pathway.

1. Cytidine-5'-monophosphate phosphohydrolase (rxn00363), EC 3.1.3.5, 3.1.3.5
   H2O + CMP -> Phosphate + H+ + Cytidine  (cytosol)

2. ATP:cytidine 5'-phosphotransferase (rxn00365), EC 2.7.1.48
   ATP + Cytidine -> ADP + CMP  (cytosol)

3. UTP:cytidine 5'-phosphotransferase (rxn00368), EC 2.7.1.48
   UTP + Cytidine -> UDP + CMP  (cytosol)

4. GTP:cytidine 5'-phosphotransferase (rxn00369), EC 2.7.1.48
   GTP + Cytidine -> GDP + CMP  (cytosol)

5. ITP:cytidine 5'-phosphotransferase (rxn00707), EC 2.7.1.48
   ITP + Cytidine -> CMP + IDP  (cytosol)

6. Cytidine aminohydrolase (rxn01368), EC 3.5.4.5
   H2O + H+ + Cytidine -> NH3 + Uridine  (cytosol)

7. ATP:uridine 5'-phosphotransferase (rxn00709), EC 2.7.1.48
   ATP + Uridine -> ADP + UMP  (cytosol)

8. ATP:nucleoside-phosphate phosphotransferase (rxn00119), EC 2.7.4.4, 2.7.4.14, 2.7.4.22, 2.7.4.-
   ATP + UMP <-> ADP + UDP  (cytosol)

9. Uridine 5'-monophosphate phosphohydrolase (rxn00708), EC 3.1.3.5, 3.1.3.5
   H2O + UMP -> Phosphate + H+ + Uridine  (cytosol)

10. UTP:uridine 5'-phosphotransferase (rxn00712), EC 2.7.1.48
   UTP + Uridine -> UDP + UMP  (cytosol)

11. Orotidine-5'-phosphate carboxy-lyase (rxn00710), EC 4.1.1.23
   H+ + Orotidylic acid <-> CO2 + UMP  (cytosol)

12. GTP:uridine 5'-phosphotransferase (rxn00713), EC 2.7.1.48
   GTP + Uridine -> GDP + UMP  (cytosol)

13. ITP:uridine 5'-phosphotransferase (rxn00715), EC 2.7.1.48
   ITP + Uridine -> IDP + UMP  (cytosol)

14. Uridine:orthophosphate ribosyltransferase (rxn01366), EC 2.4.2.2, 2.4.2.3
   Phosphate + H+ + Uridine <-> Uracil + Ribose 1-phosphate  (cytosol)

15. UMP:pyrophosphate phosphoribosyltransferase (rxn00711), EC 2.4.2.9
   Uracil + PRPP -> PPi + UMP  (cytosol)

16. deoxyuridine:orthophosphate 2-deoxy-D-ribosyltransferase (rxn01799), EC 2.4.2.1, 2.4.2.4, 2.4.2.23, 2.4.2.2
   Phosphate + H+ + Deoxyuridine <-> Uracil + deoxyribose-1-phosphate  (cytosol)

17. dGTP:uridine 5'-phosphotransferase (rxn01370), EC 2.7.1.48
   dGTP + Uridine -> UMP + dGDP  (cytosol)

18. dUTP:uridine 5'-phosphotransferase (rxn01679), EC 2.7.1.48
   Uridine + dUTP -> UMP + dUDP  (cytosol)

19. ATP:dTMP phosphotransferase (rxn01517), EC 2.7.4.4, 2.7.4.9
   ATP + dUMP <-> ADP + dUDP  (cytosol)

20. dGTP:cytidine 5'-phosphotransferase (rxn01510), EC 2.7.1.48
   dGTP + Cytidine -> CMP + dGDP  (cytosol)

21. dUTP:cytidine 5'-phosphotransferase (rxn01706), EC 2.7.1.48
   dUTP + Cytidine -> CMP + dUDP  (cytosol)

22. ATP:CMP phosphotransferase (rxn00364), EC 2.7.4.14
   ATP + CMP <-> ADP + CDP  (cytosol)

23. UTP:ammonia ligase(ADP-forming) (rxn00410), EC 6.3.4.2
   ATP + NH3 + UTP <-> ADP + Phosphate + CTP + 2 H+  (cytosol)

24. UTP:ammonia ligase(ADP-forming) (rxn00412), EC 6.3.4.2
   H2O + ATP + L-Glutamine + UTP -> ADP + Phosphate + L-Glutamate + CTP + 2 H+  (cytosol)

25. Carbon-dioxide:L-glutamine amido-ligase (ADP-forming, (rxn00414), EC 6.3.5.5
   H2O + 2 ATP + L-Glutamine + H2CO3 -> 2 ADP + Phosphate + L-Glutamate + H+ + Carbamoylphosphate  (cytosol)

26. Carbamoyl-phosphate:L-aspartate carbamoyltransferase (rxn01018), EC 2.1.3.2
   L-Aspartate + Carbamoylphosphate -> Phosphate + 2 H+ + N-Carbamoyl-L-aspartate  (cytosol)

27. (S)-Dihydroorotate:oxygen oxidoreductase (rxn01360), EC 1.3.3.1, 1.3.99.11
   O2 + S-Dihydroorotate -> H2O2 + Orotate  (cytosol)

28. ATP:dTMP phosphotransferase (rxn01513), EC 2.7.4.12, 2.7.4.9
   ATP + dTMP <-> ADP + dTDP  (cytosol)

29. Deoxycytidine aminohydrolase (rxn01800), EC 3.5.4.14, 3.5.4.5
   H2O + H+ + Deoxycytidine -> NH3 + Deoxyuridine  (cytosol)

30. ATP:deoxyuridine 5'-phosphotransferase (rxn01518), EC 2.7.1.21
   ATP + Deoxyuridine -> ADP + dUMP  (cytosol)

31. 5'-nucleotidase (dUMP) (rxn01521), EC 3.1.3.5, 3.1.3.5
   H2O + dUMP -> Phosphate + H+ + Deoxyuridine  (cytosol)

32. 2',3'-Cyclic UMP 3'-nucleotidohydrolase (rxn02522), EC 3.1.4.16
   H2O + 2',3'-Cyclic UMP -> 3'-UMP  (cytosol)

33. Uridine 3'-monophosphate phosphohydrolase (rxn01367), EC 3.1.3.6
   H2O + 3'-UMP -> Phosphate + H+ + Uridine  (cytosol)

34. 2',3'-Cyclic CMP 3'-nucleotidohydrolase (rxn02762), EC 3.1.4.16
   H2O + 2',3'-Cyclic CMP -> 3'-CMP  (cytosol)

35. Cytidine 3'-phosphate phosphohydrolase (rxn01704), EC 3.1.3.6
   H2O + 3'-CMP -> Phosphate + H+ + Cytidine  (cytosol)

36. Ribonucleotide reductase: UTP (rxn05236), EC 1.17.4.2
   UTP + trdrd -> H2O + dUTP + trdox  (cytosol)

37. dUTP nucleotidohydrolase (rxn01519), EC 3.6.1.19, 3.6.1.23
   H2O + dUTP -> PPi + dUMP  (cytosol)

38. TRDR (rxn05289), EC 1.6.4.5, 1.8.1.9
   NADP + trdrd -> NADPH + H+ + trdox  (cytosol)

39. 2'-Deoxyuridine 5'-diphosphate:oxidized-thioredoxin (rxn06075), EC 1.17.4.1
   UDP + trdrd -> H2O + dUDP + trdox  (cytosol)

40. (S)-dihydroorotate:quinone oxidoreductase (rxn14299), EC 1.3.5.2
   S-Dihydroorotate + Chinone -> Orotate + Quinol  (cytosol)